Transport, lysosomal in Homo sapiens (part 1 of 2)
Subsystem of Results_IEM_Recon3DStar (opencobra/COBRA.papers), a genome-scale metabolic model of Homo sapiens. It holds 89 reactions and 25 genes.

1. 5-Glutamyl-10Fthf Transport, Lysosomal (_10FTHF5GLUtl)
   10-formyltetrahydrofolate-[Glu](5) [cytosol] -> 10-formyltetrahydrofolate-[Glu](5) [lysosome]

2. 6-Glutamyl-10Fthf Transport, Lysosomal (_10FTHF6GLUtl)
   10-formyltetrahydrofolate-[Glu](6) [cytosol] -> 10-formyltetrahydrofolate-[Glu](6) [lysosome]

3. 7-Glutamyl-10Fthf Transport, Lysosomal (_10FTHF7GLUtl)
   10-formyltetrahydrofolate-[Glu](7) [cytosol] -> 10-formyltetrahydrofolate-[Glu](7) [lysosome]

4. 10-Formyltetrahydrofolate Lysosomal Transport via Diffusion (_10FTHFtl)
   10-Formyltetrahydrofolate [cytosol] <-> 10-Formyltetrahydrofolate [lysosome]

5. 5-Glutamyl-Dhf Transport, Lysosomal (_5DHFtl)
   Pentaglutamyl folate (DHF) [cytosol] -> Pentaglutamyl folate (DHF) [lysosome]
   Evidence: PMID 11375437
   Note: carrier-mediated transport - but which and how is unknown IT

6. 5-Glutamyl-Thf Transport, Lysosomal (_5THFtl)
   Pentaglutamyl folate (THF) [cytosol] -> Pentaglutamyl folate (THF) [lysosome]
   Evidence: PMID 11375437
   Note: carrier-mediated transport - but which and how is unknown IT

7. 6-Glutamyl-Dhf Transport, Lysosomal (_6DHFtl)
   Haxglutamyl folate (DHF) [cytosol] -> Haxglutamyl folate (DHF) [lysosome]
   Evidence: PMID 11375437
   Note: carrier-mediated transport - but which and how is unknown IT

8. 6-Glutamyl-Thf Transport, Lysosomal (_6THFtl)
   Hexaglutamyl folate (THF) [cytosol] -> Hexaglutamyl folate (THF) [lysosome]
   Evidence: PMID 11375437
   Note: carrier-mediated transport - but which and how is unknown IT

9. 7-Glutamyl-Dhf Transport, Lysosomal (_7DHFtl)
   Heptaglutamyl folate (DHF) [cytosol] -> Heptaglutamyl folate (DHF) [lysosome]
   Evidence: PMID 11375437
   Note: carrier-mediated transport - but which and how is unknown IT

10. 7-Glutamyl-Thf Transport, Lysosomal (_7THFtl)
   Heptaglutamyl folate (THF) [cytosol] -> Heptaglutamyl folate (THF) [lysosome]
   Evidence: PMID 11375437
   Note: carrier-mediated transport - but which and how is unknown IT

11. Acgagbside Hs Intracellular Transport (_ACGAGBSIDEtl)
   Alpha GalNAc globoside (homo sapiens) [cytosol] <-> Alpha GalNAc globoside (homo sapiens) [lysosome]
   Evidence: PMID 15907394
   Note: unknown mechanism for transport - however must get to other intracellular compartments (e.g. lysosome for degradation) NJ

12. N-Acetyl-Galactosamine Lysosomal Efflux (_ACGALtly)
   N-Acetyl-D-galactosamine [lysosome] -> N-Acetyl-D-galactosamine [cytosol]
   Evidence: PMID 2784441, 3753439

13. N-Acetyl-Glucosamine Lysosomal Efflux (_ACGAMtly), EC 5.4.2.3
   N-Acetyl-D-glucosamine [lysosome] -> N-Acetyl-D-glucosamine [cytosol]
   Evidence: PMID 2784441, 3753439

14. Acgbgbside Hs Intracellular Transport (_ACGBGBSIDEtl)
   Beta GalNAc globoside (homo sapiens) [cytosol] <-> Beta GalNAc globoside (homo sapiens) [lysosome]
   Evidence: PMID 15907394
   Note: unknown mechanism for transport - however must get to other intracellular compartments (e.g. lysosome for degradation) NJ

15. N-Acetylneuraminate Transport into Lysososme (_ACNAMlt), EC 2.5.1.56
   H+ [cytosol] + N-Acetylneuraminate [cytosol] <-> H+ [lysosome] + N-Acetylneuraminate [lysosome]
   Genes: SLC17A5
   Evidence: PMID 10581036, 2768261, 2768266
   Note: H symport into lysososome. See PMID: 2768261 and PMID: 10581036 ( for human evidence). Sialic acid storage disorders (due to transporter mutations) require import and export e.g. PMID: 2768266 NJ

16. Adenosine Faciliated Transport from Lysosome (_ADNtl)
   Adenosine [lysosome] <-> Adenosine [cytosol]
   Genes: SLC29A3
   Evidence: PMID 12838422, 15701636, 2925670

17. V-Type ATPase, H+ Transporting, Lysosomal (_ATPasel), EC 3.6.3.14
   H2O [cytosol] + ATP [cytosol] -> ADP [cytosol] + Phosphate [cytosol] + H+ [lysosome]
   Genes: ((ATP6V0A4 and ATP6V0B and ATP6V0C and ATP6V0E1 and ATP6V0D2) or (ATP6V0A4 and ATP6V0B and ATP6V0C and ATP6V0E1 and ATP6V0D1) or (ATP6V0B and ATP6V0C and ATP6V0E1 and ATP6V0A1 and ATP6V0D2) or (ATP6V0B and ATP6V0C and ATP6V0E1 and ATP6V0A1 and ATP6V0D1) or (ATP6V0B and ATP6V0C and ATP6V0E1 and ATP6V0A4 and ATP6V0D2) or (ATP6V0B and ATP6V0C and ATP6V0E1 and TCIRG1 and ATP6V0D1) or (ATP6V0B and ATP6V0C and ATP6V0E1 and ATP6V0D2 and ATP6V0A4) or (ATP6V0B and ATP6V0C and ATP6V0E1 and ATP6V0D1 and ATP6V0A2) or (ATP6V0B and ATP6V0C and ATP6V0E1 and TCIRG1 and ATP6V0D2) or (ATP6V0B and ATP6V0C and ATP6V0E1 and ATP6V0A4 and ATP6V0D1) or (ATP6V0B and ATP6V0C and ATP6V0E1 and ATP6V0D2 and ATP6V0A2) or (ATP6V0B and ATP6V0C and ATP6V0E1 and ATP6V0D1 and ATP6V0A4) or (ATP6V0B and ATP6V0C and ATP6V0E1 and TCIRG1 and ATP6V0D2) or (ATP6V0B and ATP6V0C and ATP6V0E1 and TCIRG1 and ATP6V0D1)) and ((ATP6V1D and ATP6V1F and ATP6V1E1 and ATP6V1C2 and ATP6V1A and ATP6V1H and ATP6V1G1 and ATP6V1B2) or (ATP6V1D and ATP6V1F and ATP6V1G3 and ATP6V1C2 and ATP6V1B1 and ATP6V1E2 and ATP6V1H and ATP6V1A) or (ATP6V1D and ATP6V1H and ATP6V1F and ATP6V1G2 and ATP6V1E2 and ATP6V1A and ATP6V1B2 and ATP6V1C1) or (ATP6V1D and ATP6V1F and ATP6V1C2 and ATP6V1G2 and ATP6V1A and ATP6V1E2 and ATP6V1H and ATP6V1B2) or (ATP6V1D and ATP6V1F and ATP6V1G2 and ATP6V1H and ATP6V1E1 and ATP6V1C1 and ATP6V1A and ATP6V1B2) or (ATP6V1D and ATP6V1H and ATP6V1F and ATP6V1G2 and ATP6V1E1 and ATP6V1A and ATP6V1C1 and ATP6V1B2) or (ATP6V1D and ATP6V1H and ATP6V1F and ATP6V1G3 and ATP6V1E1 and ATP6V1B1 and ATP6V1A and ATP6V1C1) or (ATP6V1D and ATP6V1F and ATP6V1C2 and ATP6V1E2 and ATP6V1G3 and ATP6V1H and ATP6V1A and ATP6V1B2) or (ATP6V1D and ATP6V1F and ATP6V1G3 and ATP6V1E1 and ATP6V1B1 and ATP6V1A and ATP6V1H and ATP6V1C1) or (ATP6V1D and ATP6V1F and ATP6V1H and ATP6V1E1 and ATP6V1C2 and ATP6V1G2 and ATP6V1B1 and ATP6V1A) or (ATP6V1D and ATP6V1F and ATP6V1G2 and ATP6V1C1 and ATP6V1A and ATP6V1E2 and ATP6V1H and ATP6V1B2) or (ATP6V1D and ATP6V1H and ATP6V1F and ATP6V1A and ATP6V1E2 and ATP6V1G1 and ATP6V1C1 and ATP6V1B2) or (ATP6V1D and ATP6V1H and ATP6V1F and ATP6V1G2 and ATP6V1C2 and ATP6V1B1 and ATP6V1E2 and ATP6V1A) or (ATP6V1D and ATP6V1F and ATP6V1G2 and ATP6V1B1 and ATP6V1E1 and ATP6V1C1 and ATP6V1A and ATP6V1H) or (ATP6V1D and ATP6V1F and ATP6V1E2 and ATP6V1G3 and ATP6V1H and ATP6V1A and ATP6V1B2 and ATP6V1C1) or (ATP6V1D and ATP6V1H and ATP6V1F and ATP6V1G2 and ATP6V1E2 and ATP6V1C1 and ATP6V1A and ATP6V1B2) or (ATP6V1D and ATP6V1F and ATP6V1H and ATP6V1E1 and ATP6V1B1 and ATP6V1A and ATP6V1G3 and ATP6V1C1) or (ATP6V1D and ATP6V1H and ATP6V1F and ATP6V1G2 and ATP6V1E1 and ATP6V1C1 and ATP6V1B1 and ATP6V1A) or (ATP6V1D and ATP6V1F and ATP6V1E1 and ATP6V1A and ATP6V1H and ATP6V1G3 and ATP6V1C1 and ATP6V1B2) or (ATP6V1D and ATP6V1H and ATP6V1F and ATP6V1G2 and ATP6V1B1 and ATP6V1E2 and ATP6V1C1 and ATP6V1A) or (ATP6V1D and ATP6V1F and ATP6V1G2 and ATP6V1E2 and ATP6V1H and ATP6V1A and ATP6V1B2 and ATP6V1C1) or (ATP6V1D and ATP6V1H and ATP6V1F and ATP6V1B1 and ATP6V1A and ATP6V1E2 and ATP6V1G1 and ATP6V1C1) or (ATP6V1D and ATP6V1H and ATP6V1F and ATP6V1G2 and ATP6V1B1 and ATP6V1E2 and ATP6V1C1 and ATP6V1A) or (ATP6V1D and ATP6V1F and ATP6V1G3 and ATP6V1C2 and ATP6V1B1 and ATP6V1A and ATP6V1E2 and ATP6V1H) or (ATP6V1D and ATP6V1F and ATP6V1C2 and ATP6V1B1 and ATP6V1E2 and ATP6V1G3 and ATP6V1H and ATP6V1A) or (ATP6V1D and ATP6V1F and ATP6V1G2 and ATP6V1B1 and ATP6V1H and ATP6V1E1 and ATP6V1A and ATP6V1C1) or (ATP6V1D and ATP6V1H and ATP6V1F and ATP6V1G3 and ATP6V1E1 and ATP6V1C1 and ATP6V1A and ATP6V1B2) or (ATP6V1D and ATP6V1H and ATP6V1F and ATP6V1G3 and ATP6V1E2 and ATP6V1A and ATP6V1B2 and ATP6V1C1) or (ATP6V1D and ATP6V1F and ATP6V1G3 and ATP6V1E1 and ATP6V1A and ATP6V1H and ATP6V1C1 and ATP6V1B2) or (ATP6V1D and ATP6V1H and ATP6V1F and ATP6V1B1 and ATP6V1E2 and ATP6V1G3 and ATP6V1C1 and ATP6V1A) or (ATP6V1D and ATP6V1F and ATP6V1E2 and ATP6V1G3 and ATP6V1H and ATP6V1C1 and ATP6V1A and ATP6V1B2) or (ATP6V1D and ATP6V1F and ATP6V1C2 and ATP6V1G2 and ATP6V1B1 and ATP6V1E2 and ATP6V1H and ATP6V1A) or (ATP6V1D and ATP6V1H and ATP6V1F and ATP6V1G3 and ATP6V1E1 and ATP6V1C2 and ATP6V1A and ATP6V1B2) or (ATP6V1D and ATP6V1H and ATP6V1F and ATP6V1C2 and ATP6V1A and ATP6V1E2 and ATP6V1G1 and ATP6V1B2) or (ATP6V1D and ATP6V1F and ATP6V1C1 and ATP6V1G2 and ATP6V1A and ATP6V1E2 and ATP6V1H and ATP6V1B2) or (ATP6V1D and ATP6V1F and ATP6V1G3 and ATP6V1B1 and ATP6V1E2 and ATP6V1H and ATP6V1C1 and ATP6V1A) or (ATP6V1D and ATP6V1H and ATP6V1F and ATP6V1E1 and ATP6V1G2 and ATP6V1B1 and ATP6V1A and ATP6V1C1) or (ATP6V1D and ATP6V1F and ATP6V1H and ATP6V1G3 and ATP6V1E1 and ATP6V1C2 and ATP6V1A and ATP6V1B2) or (ATP6V1D and ATP6V1H and ATP6V1F and ATP6V1E1 and ATP6V1C1 and ATP6V1A and ATP6V1G3 and ATP6V1B2) or (ATP6V1D and ATP6V1H and ATP6V1F and ATP6V1G2 and ATP6V1E2 and ATP6V1C1 and ATP6V1A and ATP6V1B2) or (ATP6V1D and ATP6V1F and ATP6V1G2 and ATP6V1H and ATP6V1E1 and ATP6V1A and ATP6V1B2 and ATP6V1C1) or (ATP6V1D and ATP6V1F and ATP6V1G2 and ATP6V1E1 and ATP6V1C1 and ATP6V1A and ATP6V1H and ATP6V1B2) or (ATP6V1D and ATP6V1F and ATP6V1G2 and ATP6V1E2 and ATP6V1H and ATP6V1A and ATP6V1B2 and ATP6V1C1) or (ATP6V1D and ATP6V1F and ATP6V1G3 and ATP6V1E1 and ATP6V1C1 and ATP6V1A and ATP6V1H and ATP6V1B2) or (ATP6V1D and ATP6V1F and ATP6V1G3 and ATP6V1E2 and ATP6V1H and ATP6V1C1 and ATP6V1A and ATP6V1B2) or (ATP6V1D and ATP6V1F and ATP6V1E1 and ATP6V1C1 and ATP6V1A and ATP6V1H and ATP6V1G1 and ATP6V1B2) or (ATP6V1D and ATP6V1F and ATP6V1G2 and ATP6V1B1 and ATP6V1H and ATP6V1E1 and ATP6V1C1 and ATP6V1A) or (ATP6V1D and ATP6V1F and ATP6V1E1 and ATP6V1C2 and ATP6V1A and ATP6V1H and ATP6V1G3 and ATP6V1B2) or (ATP6V1D and ATP6V1H and ATP6V1F and ATP6V1E1 and ATP6V1C2 and ATP6V1A and ATP6V1G1 and ATP6V1B2) or (ATP6V1D and ATP6V1F and ATP6V1G3 and ATP6V1B1 and ATP6V1E2 and ATP6V1H and ATP6V1A and ATP6V1C1) or (ATP6V1D and ATP6V1F and ATP6V1H and ATP6V1G3 and ATP6V1E1 and ATP6V1B1 and ATP6V1A and ATP6V1C1) or (ATP6V1D and ATP6V1F and ATP6V1H and ATP6V1E1 and ATP6V1A and ATP6V1G3 and ATP6V1C1 and ATP6V1B2) or (ATP6V1D and ATP6V1F and ATP6V1A and ATP6V1E2 and ATP6V1H and ATP6V1G1 and ATP6V1C1 and ATP6V1B2) or (ATP6V1D and ATP6V1F and ATP6V1G2 and ATP6V1B1 and ATP6V1E2 and ATP6V1H and ATP6V1C1 and ATP6V1A) or (ATP6V1D and ATP6V1F and ATP6V1H and ATP6V1G3 and ATP6V1E1 and ATP6V1C1 and ATP6V1B1 and ATP6V1A) or (ATP6V1D and ATP6V1H and ATP6V1F and ATP6V1E1 and ATP6V1C2 and ATP6V1G2 and ATP6V1A and ATP6V1B2) or (ATP6V1D and ATP6V1F and ATP6V1G2 and ATP6V1B1 and ATP6V1H and ATP6V1E1 and ATP6V1A and ATP6V1C1) or (ATP6V1D and ATP6V1F and ATP6V1C2 and ATP6V1A and ATP6V1E2 and ATP6V1H and ATP6V1G1 and ATP6V1B2) or (ATP6V1D and ATP6V1H and ATP6V1F and ATP6V1E1 and ATP6V1C1 and ATP6V1A and ATP6V1G1 and ATP6V1B2) or (ATP6V1D and ATP6V1H and ATP6V1F and ATP6V1B1 and ATP6V1G3 and ATP6V1E1 and ATP6V1C1 and ATP6V1A) or (ATP6V1D and ATP6V1H and ATP6V1F and ATP6V1C1 and ATP6V1B1 and ATP6V1A and ATP6V1E2 and ATP6V1G1) or (ATP6V1D and ATP6V1F and ATP6V1E1 and ATP6V1C2 and ATP6V1B1 and ATP6V1A and ATP6V1H and ATP6V1G3) or (ATP6V1D and ATP6V1H and ATP6V1F and ATP6V1G2 and ATP6V1B1 and ATP6V1E2 and ATP6V1A and ATP6V1C1) or (ATP6V1D and ATP6V1H and ATP6V1F and ATP6V1C2 and ATP6V1B1 and ATP6V1A and ATP6V1E2 and ATP6V1G1) or (ATP6V1D and ATP6V1F and ATP6V1H and ATP6V1E1 and ATP6V1C2 and ATP6V1A and ATP6V1G3 and ATP6V1B2) or (ATP6V1D and ATP6V1F and ATP6V1C2 and ATP6V1A and ATP6V1E2 and ATP6V1H and ATP6V1G3 and ATP6V1B2) or (ATP6V1D and ATP6V1F and ATP6V1G2 and ATP6V1H and ATP6V1E1 and ATP6V1A and ATP6V1B2 and ATP6V1C1) or (ATP6V1D and ATP6V1F and ATP6V1G2 and ATP6V1H and ATP6V1E1 and ATP6V1C2 and ATP6V1A and ATP6V1B2) or (ATP6V1D and ATP6V1F and ATP6V1G3 and ATP6V1C2 and ATP6V1A and ATP6V1E2 and ATP6V1H and ATP6V1B2) or (ATP6V1D and ATP6V1F and ATP6V1E1 and ATP6V1C1 and ATP6V1A and ATP6V1H and ATP6V1G3 and ATP6V1B2) or (ATP6V1D and ATP6V1H and ATP6V1F and ATP6V1G3 and ATP6V1B1 and ATP6V1E2 and ATP6V1C1 and ATP6V1A) or (ATP6V1D and ATP6V1F and ATP6V1H and ATP6V1C2 and ATP6V1B1 and ATP6V1A and ATP6V1E2 and ATP6V1G1) or (ATP6V1D and ATP6V1H and ATP6V1F and ATP6V1E2 and ATP6V1G3 and ATP6V1A and ATP6V1B2 and ATP6V1C1) or (ATP6V1D and ATP6V1H and ATP6V1F and ATP6V1C2 and ATP6V1E2 and ATP6V1G3 and ATP6V1A and ATP6V1B2) or (ATP6V1D and ATP6V1F and ATP6V1B1 and ATP6V1G1 and ATP6V1H and ATP6V1E1 and ATP6V1C1 and ATP6V1A) or (ATP6V1D and ATP6V1H and ATP6V1F and ATP6V1E1 and ATP6V1C1 and ATP6V1B1 and ATP6V1A and ATP6V1G1) or (ATP6V1D and ATP6V1F and ATP6V1G2 and ATP6V1B1 and ATP6V1A and ATP6V1E2 and ATP6V1H and ATP6V1C1) or (ATP6V1D and ATP6V1F and ATP6V1H and ATP6V1G3 and ATP6V1E1 and ATP6V1C2 and ATP6V1B1 and ATP6V1A) or (ATP6V1D and ATP6V1F and ATP6V1B1 and ATP6V1G1 and ATP6V1H and ATP6V1E1 and ATP6V1A and ATP6V1C1) or (ATP6V1D and ATP6V1F and ATP6V1G1 and ATP6V1H and ATP6V1E1 and ATP6V1A and ATP6V1B2 and ATP6V1C1) or (ATP6V1D and ATP6V1F and ATP6V1E1 and ATP6V1C2 and ATP6V1B1 and ATP6V1A and ATP6V1H and ATP6V1G1) or (ATP6V1D and ATP6V1H and ATP6V1F and ATP6V1G2 and ATP6V1C2 and ATP6V1E2 and ATP6V1A and ATP6V1B2) or (ATP6V1D and ATP6V1F and ATP6V1E1 and ATP6V1C2 and ATP6V1G2 and ATP6V1B1 and ATP6V1A and ATP6V1H) or (ATP6V1D and ATP6V1F and ATP6V1B1 and ATP6V1E2 and ATP6V1G3 and ATP6V1H and ATP6V1A and ATP6V1C1) or (ATP6V1D and ATP6V1F and ATP6V1B1 and ATP6V1G3 and ATP6V1E1 and ATP6V1C1 and ATP6V1A and ATP6V1H) or (ATP6V1D and ATP6V1H and ATP6V1F and ATP6V1G3 and ATP6V1C2 and ATP6V1B1 and ATP6V1E2 and ATP6V1A) or (ATP6V1D and ATP6V1H and ATP6V1F and ATP6V1E1 and ATP6V1B1 and ATP6V1A and ATP6V1G3 and ATP6V1C1) or (ATP6V1D and ATP6V1H and ATP6V1F and ATP6V1G3 and ATP6V1E2 and ATP6V1C1 and ATP6V1A and ATP6V1B2) or (ATP6V1D and ATP6V1F and ATP6V1E1 and ATP6V1B1 and ATP6V1A and ATP6V1H and ATP6V1G1 and ATP6V1C1) or (ATP6V1D and ATP6V1F and ATP6V1G2 and ATP6V1C2 and ATP6V1B1 and ATP6V1E2 and ATP6V1H and ATP6V1A) or (ATP6V1D and ATP6V1F and ATP6V1H and ATP6V1E1 and ATP6V1C1 and ATP6V1A and ATP6V1G3 and ATP6V1B2) or (ATP6V1D and ATP6V1F and ATP6V1C2 and ATP6V1G2 and ATP6V1E2 and ATP6V1H and ATP6V1A and ATP6V1B2) or (ATP6V1D and ATP6V1F and ATP6V1G2 and ATP6V1B1 and ATP6V1E2 and ATP6V1H and ATP6V1A and ATP6V1C1) or (ATP6V1D and ATP6V1H and ATP6V1F and ATP6V1E1 and ATP6V1A and ATP6V1G1 and ATP6V1C1 and ATP6V1B2) or (ATP6V1D and ATP6V1F and ATP6V1G2 and ATP6V1B1 and ATP6V1A and ATP6V1E2 and ATP6V1H and ATP6V1C1) or (ATP6V1D and ATP6V1F and ATP6V1G2 and ATP6V1B1 and ATP6V1H and ATP6V1E1 and ATP6V1C1 and ATP6V1A) or (ATP6V1D and ATP6V1H and ATP6V1F and ATP6V1G2 and ATP6V1E1 and ATP6V1C1 and ATP6V1A and ATP6V1B2) or (ATP6V1D and ATP6V1F and ATP6V1G2 and ATP6V1H and ATP6V1E1 and ATP6V1C1 and ATP6V1A and ATP6V1B2) or (ATP6V1D and ATP6V1F and ATP6V1G3 and ATP6V1C1 and ATP6V1A and ATP6V1E2 and ATP6V1H and ATP6V1B2) or (ATP6V1D and ATP6V1H and ATP6V1F and ATP6V1G3 and ATP6V1E1 and ATP6V1A and ATP6V1C1 and ATP6V1B2) or (ATP6V1D and ATP6V1F and ATP6V1G2 and ATP6V1C2 and ATP6V1A and ATP6V1E2 and ATP6V1H and ATP6V1B2) or (ATP6V1D and ATP6V1F and ATP6V1G3 and ATP6V1E2 and ATP6V1H and ATP6V1A and ATP6V1B2 and ATP6V1C1) or (ATP6V1D and ATP6V1F and ATP6V1G2 and ATP6V1E1 and ATP6V1A and ATP6V1H and ATP6V1B2 and ATP6V1C1) or (ATP6V1D and ATP6V1F and ATP6V1G2 and ATP6V1B1 and ATP6V1E1 and ATP6V1A and ATP6V1H and ATP6V1C1) or (ATP6V1D and ATP6V1F and ATP6V1H and ATP6V1C2 and ATP6V1A and ATP6V1E2 and ATP6V1G1 and ATP6V1B2) or (ATP6V1D and ATP6V1F and ATP6V1G3 and ATP6V1C1 and ATP6V1B1 and ATP6V1A and ATP6V1E2 and ATP6V1H) or (ATP6V1D and ATP6V1H and ATP6V1F and ATP6V1G2 and ATP6V1B1 and ATP6V1E2 and ATP6V1A and ATP6V1C1) or (ATP6V1D and ATP6V1F and ATP6V1G3 and ATP6V1A and ATP6V1E2 and ATP6V1H and ATP6V1C1 and ATP6V1B2) or (ATP6V1D and ATP6V1F and ATP6V1G3 and ATP6V1E1 and ATP6V1C1 and ATP6V1B1 and ATP6V1A and ATP6V1H) or (ATP6V1D and ATP6V1H and ATP6V1F and ATP6V1G3 and ATP6V1E1 and ATP6V1C2 and ATP6V1B1 and ATP6V1A) or (ATP6V1D and ATP6V1F and ATP6V1H and ATP6V1G3 and ATP6V1E1 and ATP6V1A and ATP6V1C1 and ATP6V1B2) or (ATP6V1D and ATP6V1H and ATP6V1F and ATP6V1G2 and ATP6V1E2 and ATP6V1A and ATP6V1B2 and ATP6V1C1) or (ATP6V1D and ATP6V1F and ATP6V1H and ATP6V1B1 and ATP6V1A and ATP6V1E2 and ATP6V1G1 and ATP6V1C1) or (ATP6V1D and ATP6V1F and ATP6V1H and ATP6V1G3 and ATP6V1E1 and ATP6V1C1 and ATP6V1A and ATP6V1B2) or (ATP6V1D and ATP6V1F and ATP6V1E1 and ATP6V1C2 and ATP6V1G2 and ATP6V1A and ATP6V1H and ATP6V1B2) or (ATP6V1D and ATP6V1F and ATP6V1C1 and ATP6V1G2 and ATP6V1B1 and ATP6V1A and ATP6V1E2 and ATP6V1H) or (ATP6V1D and ATP6V1H and ATP6V1F and ATP6V1G3 and ATP6V1C2 and ATP6V1E2 and ATP6V1A and ATP6V1B2) or (ATP6V1D and ATP6V1F and ATP6V1H and ATP6V1E1 and ATP6V1C2 and ATP6V1B1 and ATP6V1A and ATP6V1G3) or (ATP6V1D and ATP6V1H and ATP6V1F and ATP6V1E1 and ATP6V1C2 and ATP6V1B1 and ATP6V1A and ATP6V1G1) or (ATP6V1D and ATP6V1F and ATP6V1C1 and ATP6V1A and ATP6V1E2 and ATP6V1H and ATP6V1G3 and ATP6V1B2) or (ATP6V1D and ATP6V1F and ATP6V1E1 and ATP6V1A and ATP6V1H and ATP6V1G1 and ATP6V1C1 and ATP6V1B2) or (ATP6V1D and ATP6V1H and ATP6V1F and ATP6V1G2 and ATP6V1E1 and ATP6V1B1 and ATP6V1A and ATP6V1C1) or (ATP6V1D and ATP6V1F and ATP6V1G2 and ATP6V1H and ATP6V1E1 and ATP6V1C2 and ATP6V1B1 and ATP6V1A) or (ATP6V1D and ATP6V1F and ATP6V1C1 and ATP6V1A and ATP6V1E2 and ATP6V1H and ATP6V1G1 and ATP6V1B2) or (ATP6V1D and ATP6V1F and ATP6V1B1 and ATP6V1A and ATP6V1E2 and ATP6V1H and ATP6V1G1 and ATP6V1C1) or (ATP6V1D and ATP6V1F and ATP6V1G2 and ATP6V1E2 and ATP6V1H and ATP6V1C1 and ATP6V1A and ATP6V1B2) or (ATP6V1D and ATP6V1H and ATP6V1F and ATP6V1E1 and ATP6V1C2 and ATP6V1G2 and ATP6V1B1 and ATP6V1A) or (ATP6V1D and ATP6V1H and ATP6V1F and ATP6V1E2 and ATP6V1G3 and ATP6V1C1 and ATP6V1A and ATP6V1B2) or (ATP6V1D and ATP6V1F and ATP6V1E1 and ATP6V1B1 and ATP6V1A and ATP6V1H and ATP6V1G3 and ATP6V1C1) or (ATP6V1D and ATP6V1H and ATP6V1F and ATP6V1C1 and ATP6V1A and ATP6V1E2 and ATP6V1G1 and ATP6V1B2) or (ATP6V1D and ATP6V1F and ATP6V1G2 and ATP6V1E1 and ATP6V1C1 and ATP6V1A and ATP6V1H and ATP6V1B2) or (ATP6V1D and ATP6V1F and ATP6V1G1 and ATP6V1H and ATP6V1E1 and ATP6V1C1 and ATP6V1A and ATP6V1B2) or (ATP6V1D and ATP6V1H and ATP6V1F and ATP6V1E1 and ATP6V1C1 and ATP6V1G2 and ATP6V1B1 and ATP6V1A) or (ATP6V1D and ATP6V1F and ATP6V1G3 and ATP6V1B1 and ATP6V1A and ATP6V1E2 and ATP6V1H and ATP6V1C1) or (ATP6V1D and ATP6V1F and ATP6V1G3 and ATP6V1E1 and ATP6V1C2 and ATP6V1A and ATP6V1H and ATP6V1B2) or (ATP6V1D and ATP6V1F and ATP6V1G2 and ATP6V1A and ATP6V1E2 and ATP6V1H and ATP6V1C1 and ATP6V1B2) or (ATP6V1D and ATP6V1F and ATP6V1G2 and ATP6V1C2 and ATP6V1E2 and ATP6V1H and ATP6V1A and ATP6V1B2) or (ATP6V1D and ATP6V1F and ATP6V1H and ATP6V1C1 and ATP6V1B1 and ATP6V1A and ATP6V1E2 and ATP6V1G1) or (ATP6V1D and ATP6V1H and ATP6V1F and ATP6V1E1 and ATP6V1C2 and ATP6V1A and ATP6V1G3 and ATP6V1B2) or (ATP6V1D and ATP6V1H and ATP6V1F and ATP6V1C2 and ATP6V1G2 and ATP6V1B1 and ATP6V1E2 and ATP6V1A) or (ATP6V1D and ATP6V1F and ATP6V1G2 and ATP6V1E1 and ATP6V1A and ATP6V1H and ATP6V1B2 and ATP6V1C1) or (ATP6V1D and ATP6V1F and ATP6V1G2 and ATP6V1C2 and ATP6V1B1 and ATP6V1A and ATP6V1E2 and ATP6V1H) or (ATP6V1D and ATP6V1F and ATP6V1H and ATP6V1E1 and ATP6V1C2 and ATP6V1A and ATP6V1G1 and ATP6V1B2) or (ATP6V1D and ATP6V1F and ATP6V1C2 and ATP6V1G2 and ATP6V1B1 and ATP6V1A and ATP6V1E2 and ATP6V1H) or (ATP6V1D and ATP6V1H and ATP6V1F and ATP6V1C2 and ATP6V1G2 and ATP6V1E2 and ATP6V1A and ATP6V1B2) or (ATP6V1D and ATP6V1F and ATP6V1B1 and ATP6V1E2 and ATP6V1G3 and ATP6V1H and ATP6V1C1 and ATP6V1A) or (ATP6V1D and ATP6V1F and ATP6V1H and ATP6V1E1 and ATP6V1C2 and ATP6V1G2 and ATP6V1A and ATP6V1B2) or (ATP6V1D and ATP6V1F and ATP6V1G2 and ATP6V1E1 and ATP6V1C2 and ATP6V1B1 and ATP6V1A and ATP6V1H) or (ATP6V1D and ATP6V1H and ATP6V1F and ATP6V1E1 and ATP6V1C1 and ATP6V1G2 and ATP6V1A and ATP6V1B2) or (ATP6V1D and ATP6V1F and ATP6V1H and ATP6V1A and ATP6V1E2 and ATP6V1G1 and ATP6V1C1 and ATP6V1B2) or (ATP6V1D and ATP6V1F and ATP6V1G2 and ATP6V1E2 and ATP6V1H and ATP6V1C1 and ATP6V1A and ATP6V1B2) or (ATP6V1D and ATP6V1F and ATP6V1G2 and ATP6V1B1 and ATP6V1E2 and ATP6V1H and ATP6V1A and ATP6V1C1) or (ATP6V1D and ATP6V1F and ATP6V1G2 and ATP6V1B1 and ATP6V1E2 and ATP6V1H and ATP6V1C1 and ATP6V1A) or (ATP6V1D and ATP6V1F and ATP6V1C1 and ATP6V1B1 and ATP6V1A and ATP6V1E2 and ATP6V1H and ATP6V1G3) or (ATP6V1D and ATP6V1F and ATP6V1G2 and ATP6V1E1 and ATP6V1C2 and ATP6V1A and ATP6V1H and ATP6V1B2) or (ATP6V1D and ATP6V1F and ATP6V1H and ATP6V1C1 and ATP6V1A and ATP6V1E2 and ATP6V1G1 and ATP6V1B2) or (ATP6V1D and ATP6V1F and ATP6V1G3 and ATP6V1C2 and ATP6V1E2 and ATP6V1H and ATP6V1A and ATP6V1B2) or (ATP6V1D and ATP6V1F and ATP6V1C1 and ATP6V1B1 and ATP6V1A and ATP6V1E2 and ATP6V1H and ATP6V1G1) or (ATP6V1D and ATP6V1F and ATP6V1E1 and ATP6V1C1 and ATP6V1B1 and ATP6V1A and ATP6V1H and ATP6V1G1) or (ATP6V1D and ATP6V1H and ATP6V1F and ATP6V1G2 and ATP6V1E1 and ATP6V1C2 and ATP6V1B1 and ATP6V1A) or (ATP6V1D and ATP6V1F and ATP6V1C2 and ATP6V1B1 and ATP6V1A and ATP6V1E2 and ATP6V1H and ATP6V1G1) or (ATP6V1D and ATP6V1F and ATP6V1G3 and ATP6V1E1 and ATP6V1C2 and ATP6V1B1 and ATP6V1A and ATP6V1H) or (ATP6V1D and ATP6V1F and ATP6V1G2 and ATP6V1B1 and ATP6V1E1 and ATP6V1A and ATP6V1H and ATP6V1C1) or (ATP6V1D and ATP6V1H and ATP6V1F and ATP6V1E1 and ATP6V1G2 and ATP6V1A and ATP6V1C1 and ATP6V1B2) or (ATP6V1D and ATP6V1H and ATP6V1F and ATP6V1B1 and ATP6V1E2 and ATP6V1G3 and ATP6V1A and ATP6V1C1) or (ATP6V1D and ATP6V1F and ATP6V1G2 and ATP6V1A and ATP6V1E2 and ATP6V1H and ATP6V1C1 and ATP6V1B2) or (ATP6V1D and ATP6V1H and ATP6V1F and ATP6V1C2 and ATP6V1B1 and ATP6V1E2 and ATP6V1G3 and ATP6V1A) or (ATP6V1D and ATP6V1H and ATP6V1F and ATP6V1G3 and ATP6V1B1 and ATP6V1E2 and ATP6V1A and ATP6V1C1) or (ATP6V1D and ATP6V1F and ATP6V1A and ATP6V1E2 and ATP6V1H and ATP6V1G3 and ATP6V1C1 and ATP6V1B2) or (ATP6V1D and ATP6V1F and ATP6V1G2 and ATP6V1C1 and ATP6V1B1 and ATP6V1A and ATP6V1E2 and ATP6V1H) or (ATP6V1D and ATP6V1H and ATP6V1F and ATP6V1E1 and ATP6V1C2 and ATP6V1B1 and ATP6V1A and ATP6V1G3) or (ATP6V1D and ATP6V1H and ATP6V1F and ATP6V1E1 and ATP6V1B1 and ATP6V1A and ATP6V1G1 and ATP6V1C1) or (ATP6V1D and ATP6V1H and ATP6V1F and ATP6V1E1 and ATP6V1A and ATP6V1G3 and ATP6V1C1 and ATP6V1B2) or (ATP6V1D and ATP6V1F and ATP6V1H and ATP6V1E1 and ATP6V1C2 and ATP6V1B1 and ATP6V1A and ATP6V1G1) or (ATP6V1D and ATP6V1F and ATP6V1B1 and ATP6V1A and ATP6V1E2 and ATP6V1H and ATP6V1G3 and ATP6V1C1) or (ATP6V1D and ATP6V1F and ATP6V1C2 and ATP6V1B1 and ATP6V1A and ATP6V1E2 and ATP6V1H and ATP6V1G3) or (ATP6V1D and ATP6V1H and ATP6V1F and ATP6V1G3 and ATP6V1E1 and ATP6V1C1 and ATP6V1B1 and ATP6V1A) or (ATP6V1D and ATP6V1F and ATP6V1G2 and ATP6V1B1 and ATP6V1E1 and ATP6V1C1 and ATP6V1A and ATP6V1H) or (ATP6V1D and ATP6V1H and ATP6V1F and ATP6V1G2 and ATP6V1E1 and ATP6V1C2 and ATP6V1A and ATP6V1B2) or (ATP6V1D and ATP6V1F and ATP6V1B1 and ATP6V1G3 and ATP6V1H and ATP6V1E1 and ATP6V1C1 and ATP6V1A))
   Evidence: PMID 10224039, 12628346